# Glycine, serine and threonine metabolism - Glaesserella parasuis KL0318
KEGG pathway hpak00260
Organism: Glaesserella parasuis KL0318 (Prokaryotes > Bacteria > other Gammaproteobacteria > Glaesserella)
Derived from the reference map by orthology, which does not show that the pathway is active here.
Class: Metabolism > Amino acid metabolism

Serine is derived from 3-phospho-D-glycerate, an intermediate of glycolysis, and glycine is derived from serine. Threonine is an essential amino acid, which animals cannot synthesize. In bacteria and plants, threonine is derived from aspartate.

Threonine biosynthesis, aspartate => homoserine => threonine (module M00018, complete in this genome)
(1) L-Aspartate => 4-Phospho-L-aspartate. ATP + L-Aspartate <=> ADP + 4-Phospho-L-aspartate (R00480, EC 2.7.2.4). Catalysed by bifunctional aspartokinase / homoserine dehydrogenase 1: thrA (JT17_08805).
(2) 4-Phospho-L-aspartate => L-Aspartate 4-semialdehyde. L-Aspartate 4-semialdehyde + Orthophosphate + NADP+ <=> 4-Phospho-L-aspartate + NADPH + H+ (R02291, EC 1.2.1.11). Catalysed by aspartate-semialdehyde dehydrogenase: JT17_10540.
(3) L-Aspartate 4-semialdehyde <=> L-Homoserine. L-Homoserine + NAD+ <=> L-Aspartate 4-semialdehyde + NADH + H+ (R01773, EC 1.1.1.3). Catalysed by bifunctional aspartokinase / homoserine dehydrogenase 1: thrA. Alternatively: L-Homoserine + NADP+ <=> L-Aspartate 4-semialdehyde + NADPH + H+ (R01775, EC 1.1.1.3). Catalysed by bifunctional aspartokinase / homoserine dehydrogenase 1: thrA.
(4) L-Homoserine => O-Phospho-L-homoserine. ATP + L-Homoserine <=> ADP + O-Phospho-L-homoserine (R01771, EC 2.7.1.39). Catalysed by homoserine kinase: JT17_08800.
(5) O-Phospho-L-homoserine => L-Threonine. O-Phospho-L-homoserine + H2O <=> L-Threonine + Orthophosphate (R01466, EC 4.2.3.1). Catalysed by threonine synthase: JT17_04785.

Serine biosynthesis, glycerate-3P => serine (module M00020, complete in this genome)
(1) 3-Phospho-D-glycerate <=> 3-Phosphonooxypyruvate. 3-Phospho-D-glycerate + NAD+ <=> 3-Phosphonooxypyruvate + NADH + H+ (R01513, EC 1.1.1.95). Catalysed by D-3-phosphoglycerate dehydrogenase / 2-oxoglutarate reductase: JT17_09535.
(2) 3-Phosphonooxypyruvate <=> O-Phospho-L-serine. O-Phospho-L-serine + 2-Oxoglutarate <=> 3-Phosphonooxypyruvate + L-Glutamate (R04173, EC 2.6.1.52). Catalysed by phosphoserine aminotransferase: JT17_01865.
(3) O-Phospho-L-serine => L-Serine. O-Phospho-L-serine + H2O <=> L-Serine + Orthophosphate (R00582, EC 3.1.3.3). Catalysed by phosphoserine phosphatase: JT17_09780.

Further reactions
  L-Aspartate 4-semialdehyde => L-2,4-Diaminobutanoate. L-Glutamate + L-Aspartate 4-semialdehyde <=> 2-Oxoglutarate + L-2,4-Diaminobutanoate (R06977, EC 2.6.1.76). Catalysed by diaminobutyrate-2-oxoglutarate transaminase: JT17_08695.
  Glycine <=> L-Serine. 5,10-Methylenetetrahydrofolate + Glycine + H2O <=> Tetrahydrofolate + L-Serine (R00945, EC 2.1.2.1). Catalysed by glycine hydroxymethyltransferase: glyA (JT17_01690).
  L-Serine => Pyruvate. L-Serine <=> Pyruvate + Ammonia (R00220, EC 4.3.1.17, 4.3.1.19). Catalysed by L-serine dehydratase: JT17_03150; threonine dehydratase: JT17_09550.
  Dihydrolipoylprotein => Lipoylprotein. Dihydrolipoylprotein + NAD+ <=> Lipoylprotein + NADH + H+ (R03815, EC 1.8.1.4). Catalysed by dihydrolipoyl dehydrogenase: JT17_01165.
  L-2,4-Diaminobutanoate => 1,3-Diaminopropane. L-2,4-Diaminobutanoate <=> 1,3-Diaminopropane + CO2 (R07650, EC 4.1.1.86). Catalysed by L-2,4-diaminobutyrate decarboxylase: JT17_08690.
  L-Allothreonine => L-2-Amino-3-oxobutanoic acid. L-Allothreonine + NADP+ <=> L-2-Amino-3-oxobutanoic acid + NADPH + H+ (R10851, EC 1.1.1.381). Catalysed by 3-hydroxy acid dehydrogenase / malonic semialdehyde reductase: JT17_06595.
  L-Threonine => 2-Oxobutanoate. L-Threonine <=> 2-Oxobutanoate + Ammonia (R00996, EC 4.3.1.19). Catalysed by threonine dehydratase: JT17_09550.
  L-Serine => Phosphatidylserine. CDP-diacylglycerol + L-Serine <=> CMP + Phosphatidylserine (R01800, EC 2.7.8.8). Catalysed by CDP-diacylglycerol---serine O-phosphatidyltransferase: pssA (JT17_10315).
  L-Serine => L-Tryptophan. L-Serine + Indoleglycerol phosphate <=> L-Tryptophan + D-Glyceraldehyde 3-phosphate + H2O (R02722, EC 4.2.1.20). Catalysed by tryptophan synthase alpha chain: JT17_06035; tryptophan synthase beta chain: JT17_06040.
  D-Glycerate <=> Hydroxypyruvate. D-Glycerate + NAD+ <=> Hydroxypyruvate + NADH + H+ (R01388, EC 1.1.1.29). Catalysed by glycerate dehydrogenase: JT17_11240.
  2-Phospho-D-glycerate <=> 3-Phospho-D-glycerate (R01518, EC 5.4.2.11). Catalysed by 2,3-bisphosphoglycerate-dependent phosphoglycerate mutase: gpmA (JT17_10585).

Modules complete in this genome
  Serine biosynthesis, glycerate-3P => serine (M00020)
  Threonine biosynthesis, aspartate => homoserine => threonine (M00018)
